EMBL GEMs Neofamilia massiliensis SIT13: Polyprenyl Metabolism
Organism: Neofamilia massiliensis SIT13
3 reactions and 2 genes.
The model file names no subsystems; reactions are grouped by the subsystem or pathway that their identifiers have in BiGG, VMH, KEGG or MetaCyc, so a group may be only a fragment of its pathway.

- Farnesyl diphosphate + 7 Isopentenyl diphosphate → 7 Diphosphate + All trans Decaprenyl diphosphate in the cytosol. Decaprenyl synthase (EC 2.5.1.91), no gene assigned.
- Isopentenyl diphosphate + All trans Decaprenyl diphosphate → Diphosphate + Undecaprenyl diphosphate in the cytosol. Undecaprenyl-diphosphate synthase, encoded by WP_075967887.1.
- 2-C-methyl-D-erythritol 2,4-cyclodiphosphate + H+ → 1-hydroxy-2-methyl-2-(E)-butenyl 4-diphosphate + H2O in the cytosol. 2C-methyl-D-erythritol 2,4 cyclodiphosphate dehydratase, encoded by WP_054252089.1.

Genes: WP_054252089.1, WP_075967887.1